iCN718 strain model 470.1295: PRO transport
Organism: Acinetobacter baumannii strain 470.1295
3 reactions and 4 genes.

1. L-proline transport via ABC system
   ATP C10H12N5O13P3 [cytosol] + H2O [cytosol] + L-Proline [extracellular space] => ADP C10H12N5O10P2 [cytosol] + H+ [cytosol] + Phosphate [cytosol] + L-Proline [cytosol]
   Genes: ABAYE3090

2. L proline reversible transport via proton symport
   H+ [extracellular space] + L-Proline [extracellular space] => H+ [cytosol] + L-Proline [cytosol]
   Genes: ABAYE1328 or ABAYE2834

3. Na+/Proline-L symporter
   Sodium [extracellular space] + L-Proline [extracellular space] => Sodium [cytosol] + L-Proline [cytosol]
   Genes: ABAYE2105